KBase model GCF_001685435.2: Arginine and proline metabolism
Organism: Salimicrobium jeotgali
21 reactions and 22 genes.
The model file names no subsystems; reactions are grouped by the subsystem or pathway that their identifiers have in BiGG, VMH, KEGG or MetaCyc, so a group may be only a fragment of its pathway.

- Acetyl-CoA + Spermidine → CoA + H+ + N8-Acetylspermidine in the cytosol. Spermidine acetyltransferase (N8) (EC 2.3.1.57), encoded by AAV35_RS01005.
- 2-Oxoglutarate + N-Acetylornithine ⇌ L-Glutamate + 2-Acetamido-5-oxopentanoate in the cytosol. N2-Acetyl-L-ornithine:2-oxoglutarate aminotransferase (EC 2.6.1.11), encoded by AAV35_RS09675.
- Acetyl-CoA + L-Glutamate → CoA + H+ + N-Acetyl-L-glutamate in the cytosol. Acetyl-CoA:L-glutamate N-acetyltransferase (EC 2.3.1.1), encoded by AAV35_RS09685.
- L-Glutamate + N-Acetylornithine ⇌ Ornithine + N-Acetyl-L-glutamate in the cytosol. N2-Acetyl-L-ornithine:L-glutamate N-acetyltransferase (EC 2.3.1.35), encoded by AAV35_RS09685.
- Ornithine → NH3 + L-Proline in the cytosol. L-ornithine ammonia-lyase (cyclizing; L-proline-forming) (EC 4.3.1.12), encoded by AAV35_RS07955.
- FAD + L-Proline ⇌ FADH2 + 1-Pyrroline-5-carboxylate in the cytosol. Proline dehydrogenase (EC 1.5.99.8), encoded by AAV35_RS10540.
- NADP + L-Proline ⇌ NADPH + 2 H+ + 1-Pyrroline-5-carboxylate in the cytosol. L-Proline:NADP+ 5-oxidoreductase (EC 1.5.1.2), encoded by AAV35_RS09875.
- NAD + L-Proline ⇌ NADH + 2 H+ + 1-Pyrroline-5-carboxylate in the cytosol. L-Proline:NAD+ 5-oxidoreductase (EC 1.5.1.2), encoded by AAV35_RS09875.
- 2-Oxoglutarate + Ornithine ⇌ L-Glutamate + L-Glutamate5-semialdehyde in the cytosol. L-Ornithine:2-oxo-acid aminotransferase (EC 2.6.1.13), encoded by AAV35_RS09415.
- L-Glutamate5-semialdehyde → H2O + H+ + 1-Pyrroline-5-carboxylate in the cytosol. L-glutamate 5-semialdehyde dehydratase (spontaneous), no gene assigned.
- H2O + NAD + L-Glutamate5-semialdehyde → NADH + L-Glutamate + 2 H+ in the cytosol. L-Glutamate 5-semialdehyde:NAD+ oxidoreductase (EC 1.2.1.88, 1.5.1.12), encoded by AAV35_RS10535.
- Ornithine + Carbamoylphosphate → Phosphate + H+ + Citrulline in the cytosol. Carbamoyl-phosphate:L-ornithine carbamoyltransferase (EC 2.1.3.3), encoded by AAV35_RS01580.
- Ornithine + H+ → CO2 + Putrescine in the cytosol. L-ornithine carboxy-lyase (putrescine-forming) (EC 4.1.1.17), no gene assigned.
- ATP + N-Acetyl-L-glutamate ⇌ ADP + n-acetylglutamyl-phosphate in the cytosol. ATP:N-acetyl-L-glutamate 5-phosphotransferase (EC 2.7.2.8), encoded by AAV35_RS09680.
- NADPH + H+ + n-acetylglutamyl-phosphate → NADP + Phosphate + 2-Acetamido-5-oxopentanoate in the cytosol. N-acetyl-L-glutamate-5-semialdehyde:NADP+ 5-oxidoreductase (phosphrylating) (EC 1.2.1.38), encoded by AAV35_RS09690.
- H2O + L-Arginine → Ornithine + Urea in the cytosol. L-Arginine amidinohydrolase (EC 3.5.3.1), encoded by AAV35_RS12475.
- FAD + trans-4-Hydroxy-L-proline ⇌ FADH2 + 3-Hydroxy-L-1-pyrroline-5-carboxylate in the cytosol. trans-4-Hydroxy-L-proline:(acceptor) oxidoreductase (EC 1.5.-.-), encoded by AAV35_RS10540.
- H2O + NADP + 4-Aminobutanal → NADPH + 2 H+ + GABA in the cytosol. 4-Aminobutyraldehyde:NAD+ oxidoreductase (EC 1.2.1.3), encoded by AAV35_RS05935 and AAV35_RS00735 and AAV35_RS09850 and AAV35_RS10880 and AAV35_RS12030 and AAV35_RS01615 and AAV35_RS07935.
- H2O + NAD + 4-Aminobutanal → NADH + 2 H+ + GABA in the cytosol. 4-aminobutanal:NAD+ 1-oxidoreductase (EC 1.2.1.-, 1.2.1.19, 1.2.1.3), encoded by AAV35_RS05935 and AAV35_RS00735 and AAV35_RS09850 and AAV35_RS10880 and AAV35_RS12030 and AAV35_RS01615 and AAV35_RS07935.
- H2O + 3 H+ + Allophanate → 2 CO2 + 2 NH3 in the cytosol. Urea-1-carboxylate amidohydrolase (EC 3.5.1.54), encoded by AAV35_RS10595 and AAV35_RS10600.
- NADPH + O2 + L-Arginine + H+ → H2O + NADP + N-(omega)-Hydroxyarginine in the cytosol. L-Arginine,NADPH:oxygen oxidoreductase (N-(omega)-hydroxyarginine-forming) (EC 1.14.13.39), encoded by AAV35_RS08475.